One subsystem of Model Exported from COBRA Toolbox (emilpaulitz/PCM), a genome-scale metabolic model of an organism or community that the file does not name: 51 reactions and 7 genes.

- adenylo-succinate -> Adenosine 5-monophosphate + Fumarate in the chloroplast. N6-(1,2-dicarboxyethyl)AMP AMP-lyase (fumarate-forming) (EC 4.3.2.2), encoded by ATAre_2_1G41260.
- Adenosine 5-monophosphate + Adenosine 5-triphosphate -> 2 Adenosine 5-diphosphate in the chloroplast. ATP:AMP phosphotransferase (EC 2.7.4.3), encoded by ATAre_2_5G35380.
- 2 Adenosine 5-diphosphate -> Adenosine 5-monophosphate + Adenosine 5-triphosphate in the chloroplast. ATP:AMP phosphotransferase (reversible) (EC 2.7.4.3), encoded by ATAre_2_5G35380.
- Adenosine 5-monophosphate + H2O, water + H+, proton -> Inosine 5-Monophosphate + Ammonia in the chloroplast. AMP aminohydrolase, no gene assigned. Evidence and GPR from Uniprot or BRENDA
- H2O, water + H+, proton + Inosine 5-Monophosphate + NAD+ -> NADH + Xanthosine 5'-phosphate in the chloroplast. IMP:NAD+ oxidoreductase, no gene assigned. Evidence and GPR from Uniprot or BRENDA
- NADH + Xanthosine 5'-phosphate -> H2O, water + H+, proton + Inosine 5-Monophosphate + NAD+ in the chloroplast. IMP:NAD+ oxidoreductase (reversible), no gene assigned. Evidence and GPR from Uniprot or BRENDA
- H2O, water + Adenosine 5-triphosphate -> Adenosine 5-monophosphate + Diphosphate, Pyrophosphate + H+, proton in the chloroplast. ATP pyrophosphohydrolase, no gene assigned.
- Diphosphate, Pyrophosphate + Uridine 5-phosphate -> 5-Phosphoribosyl 1-pyrophosphate + Uracil in the chloroplast. UMP:diphosphate phospho-alpha-D-ribosyltransferase, encoded by ATAre_2_3G49100.
- 5-Phosphoribosyl 1-pyrophosphate + Uracil -> Diphosphate, Pyrophosphate + Uridine 5-phosphate in the chloroplast. UMP:diphosphate phospho-alpha-D-ribosyltransferase (reversible), encoded by ATAre_2_3G49100.
- Adenosine 5-triphosphate + Uridine 5-phosphate -> Adenosine 5-diphosphate + Uridine diphosphate in the chloroplast. ATP:UMP phosphotransferase, encoded by ATAre_2_3G27810.
- Adenosine 5-diphosphate + Uridine diphosphate -> Adenosine 5-triphosphate + Uridine 5-phosphate in the chloroplast. ATP:UMP phosphotransferase (reversible), encoded by ATAre_2_3G27810.
- Adenosine 5-triphosphate + Uridine diphosphate -> Adenosine 5-diphosphate + Uridine triphosphate in the chloroplast. ATP:UDP phosphotransferase (EC 2.7.4.6), encoded by ATAre_2_5G61400.
- Adenosine 5-diphosphate + Nucleoside triphosphate -> Adenosine 5-triphosphate + H+, proton + NDP in the chloroplast. ATP:nucleoside-diphosphate phosphotransferase (reversible) (EC 2.7.4.6), encoded by ATAre_2_5G61400.
- Adenosine 5-triphosphate + Guanosine diphosphate -> Adenosine 5-diphosphate + Guanosine triphosphate in the chloroplast. ATP:GDP phosphotransferase (EC 2.7.4.6), encoded by ATAre_2_5G61400.
- Adenosine 5-diphosphate + 2 H+, proton + Guanosine diphosphate -> Adenosine 5-triphosphate + GMP in the chloroplast. ATP:GMP phosphotransferase (reversible), no gene assigned. Imported from aragem model, gpr from Uniprot
- Adenosine 5-triphosphate + H+, proton + NDP -> Adenosine 5-diphosphate + Nucleoside triphosphate in the chloroplast. ATP:nucleoside-diphosphate phosphotransferase (EC 2.7.4.6), encoded by ATAre_2_5G61400.
- Adenosine 5-diphosphate + CDP -> Adenosine 5-triphosphate + Cytidine 5-monophosphate in the chloroplast. ATP:CMP phosphotransferase (reversible), no gene assigned. Imported from aragem model, gpr from Uniprot
- Adenosine 5-triphosphate + GMP -> Adenosine 5-diphosphate + 2 H+, proton + Guanosine diphosphate in the chloroplast. ATP:GMP phosphotransferase, no gene assigned. Imported from aragem model, gpr from Uniprot
- Adenosine 5-diphosphate + ITP -> Adenosine 5-triphosphate + H+, proton + IDP in the chloroplast. ATP:IDP phosphotransferase (reversible) (EC 2.7.4.6), encoded by ATAre_2_5G61400.
- Adenosine 5-triphosphate + Cytidine 5-monophosphate -> Adenosine 5-diphosphate + CDP in the chloroplast. ATP:CMP phosphotransferase, no gene assigned. Imported from aragem model, gpr from Uniprot
- Adenosine 5-diphosphate + dADP -> Adenosine 5-triphosphate + dAMP in the chloroplast. ATP:dAMP phosphotransferase (reversible), encoded by ATAre_2_5G35380.
- Adenosine 5-triphosphate + CDP -> Adenosine 5-diphosphate + Cytidine triphosphate in the chloroplast. ATP:CDP phosphotransferase (EC 2.7.4.6), encoded by ATAre_2_5G61400.
- Adenosine 5-diphosphate + dADP -> Adenosine 5-triphosphate + dAMP in the chloroplast. ATP:dAMP phosphotransferase (reversible), encoded by ATAre_2_5G46440.
- Adenosine 5-triphosphate + H+, proton + IDP -> Adenosine 5-diphosphate + ITP in the chloroplast. ATP:IDP phosphotransferase (EC 2.7.4.6), encoded by ATAre_2_5G61400.
- Adenosine 5-diphosphate + dTTP -> Adenosine 5-triphosphate + H+, proton + dTDP in the chloroplast. ATP:dTDP phosphotransferase (reversible), encoded by ATAre_2_5G61400.
- Adenosine 5-triphosphate + dADP -> Adenosine 5-diphosphate + dATP in the chloroplast. ATP:dADP phosphotransferase (EC 2.7.4.6), encoded by ATAre_2_5G61400.
- Adenosine 5-diphosphate + dCTP -> Adenosine 5-triphosphate + H+, proton + dCDP in the chloroplast. ATP:dCDP phosphotransferase (reversible), encoded by ATAre_2_5G61400.
- Adenosine 5-triphosphate + H+, proton + Guanosine -> Adenosine 5-diphosphate + GMP in the chloroplast. ATP:guanosine 5'-phosphotransferase, no gene assigned. Evidence and GPR from Uniprot or BRENDA
- Adenosine 5-diphosphate + dUTP -> Adenosine 5-triphosphate + dUDP in the chloroplast. ATP:dUDP phosphotransferase (reversible), encoded by ATAre_2_5G61400.
- Adenosine 5-triphosphate + Xanthosine 5'-phosphate + Ammonia -> Adenosine 5-monophosphate + Diphosphate, Pyrophosphate + 2 H+, proton + GMP in the chloroplast. xanthosine-5'-phosphate:ammonia ligase (AMP-forming), no gene assigned. Evidence and GPR from Uniprot or BRENDA
- H2O, water + H+, proton + Adenosine -> Inosine + Ammonia in the chloroplast. adenosine aminohydrolase, no gene assigned. Evidence and GPR from Uniprot or BRENDA
- H2O, water + Inosine -> Hypoxanthine + D-Ribose in the chloroplast. inosine ribohydrolase, no gene assigned. Evidence and GPR from Uniprot or BRENDA
- Orthophosphate + 2 H+, proton + Inosine -> Hypoxanthine + alpha-D-Ribose 1-phosphate in the chloroplast. inosine:phosphate alpha-D-ribosyltransferase, no gene assigned. Evidence and GPR from Uniprot or BRENDA
- Adenine + alpha-D-Ribose 1-phosphate -> Orthophosphate + 2 H+, proton + Adenosine in the chloroplast. adenosine:phosphate alpha-D-ribosyltransferase (reversible), no gene assigned. Evidence and GPR from Uniprot or BRENDA
- Orthophosphate + 2 H+, proton + Adenosine -> Adenine + alpha-D-Ribose 1-phosphate in the chloroplast. adenosine:phosphate alpha-D-ribosyltransferase, no gene assigned. Evidence and GPR from Uniprot or BRENDA
- H2O, water + H+, proton + dCMP -> dUMP + Ammonia in the chloroplast. dCMP aminohydrolase, no gene assigned. Evidence and GPR from Uniprot or BRENDA
- Adenosine 5-triphosphate + H+, proton + dGDP -> Adenosine 5-diphosphate + dGTP in the chloroplast. ATP:dGDP phosphotransferase, encoded by ATAre_2_5G61400.
- Adenosine 5-diphosphate + dITP -> Adenosine 5-triphosphate + H+, proton + dIDP in the chloroplast. ATP:dIDP phosphotransferase (reversible), encoded by ATAre_2_5G61400.
- Adenosine 5-triphosphate + dAMP -> Adenosine 5-diphosphate + dADP in the chloroplast. ATP:dAMP phosphotransferase, encoded by ATAre_2_5G35380.
- Adenosine 5-triphosphate + dAMP -> Adenosine 5-diphosphate + dADP in the chloroplast. ATP:dAMP phosphotransferase, encoded by ATAre_2_5G46440.
- Adenosine 5-triphosphate + H+, proton + dTDP -> Adenosine 5-diphosphate + dTTP in the chloroplast. ATP:dTDP phosphotransferase, encoded by ATAre_2_5G61400.
- Adenosine 5-triphosphate + H+, proton + dCDP -> Adenosine 5-diphosphate + dCTP in the chloroplast. ATP:dCDP phosphotransferase, encoded by ATAre_2_5G61400.
- H2O, water + dCTP -> 3 H+, proton + dUTP + Ammonia in the chloroplast. dCTP aminohydrolase, no gene assigned. Evidence and GPR from Uniprot or BRENDA
- H2O, water + H+, proton + Cytidine -> Uridine + Ammonia in the chloroplast. cytidine aminohydrolase, no gene assigned. Evidence and GPR from Uniprot or BRENDA
- H2O, water + H+, proton + dUTP -> Diphosphate, Pyrophosphate + dUMP in the chloroplast. dUTP nucleotidohydrolase, no gene assigned. Evidence and GPR from Uniprot or BRENDA
- Orthophosphate + 2 H+, proton + Guanosine -> Guanine + alpha-D-Ribose 1-phosphate in the chloroplast. guanosine:phosphate alpha-D-ribosyltransferase, no gene assigned. Evidence and GPR from Uniprot or BRENDA
- H2O, water + H+, proton + Deoxycytidine -> Deoxyuridine + Ammonia in the chloroplast. deoxycytidine aminohydrolase, no gene assigned. Evidence and GPR from Uniprot or BRENDA
- Adenosine 5-triphosphate + H+, proton + dIDP -> Adenosine 5-diphosphate + dITP in the chloroplast. ATP:dIDP phosphotransferase, encoded by ATAre_2_5G61400.
- Formate + Uridine triphosphate + H+, proton -> H2O, water + dUTP + CO2, carbon dioxide in the chloroplast. UTP:formate 2'-oxidoreductase, no gene assigned. Evidence and GPR from Uniprot or BRENDA
- Adenosine 5-triphosphate + dUDP -> Adenosine 5-diphosphate + dUTP in the chloroplast. ATP:dUDP phosphotransferase, encoded by ATAre_2_5G61400.
- adenylo-succinate -> Adenosine 5-monophosphate + Fumarate in the chloroplast. N6-(1,2-dicarboxyethyl)AMP AMP-lyase (fumarate-forming) (EC 4.3.2.2), encoded by ATAre_2_4G25890.

Subsystem: Nucleotide metabolism